One subsystem of AGORA 1.03 Bifidobacterium bifidum PRL2010, a genome-scale metabolic model of Bifidobacterium bifidum PRL2010: 3 reactions and 2 genes.

- ATP + D-glycerate => 3-Phospho-D-glycerate + ADP + H+ in the cytosol. ATP:(R)-Glycerate 3-Phosphotransferase Ec:2.7.1.31, encoded by 702459.6.peg.1435.
- Isocitrate + NADP+ <=> oxalatosuccinate(3-) + H+ + NADPH in the cytosol. Isocitrate:NADP+ Oxidoreductase (Decarboxylating) Ec:1.1.1.42, encoded by 702459.6.peg.1125.
- oxalatosuccinate(3-) + H+ => 2-Oxoglutarate + CO2 in the cytosol. Oxalosuccinate:NADP+ Oxidoreductase (Decarboxylating) Ec:1.1.1.42, encoded by 702459.6.peg.1125.

Genes: 702459.6.peg.1125, 702459.6.peg.1435

Subsystem: Unassigned